# Pyrimidine metabolism - Mycoplasmoides gallisepticum F
KEGG pathway mgf00240
Organism: Mycoplasmoides gallisepticum F (Prokaryotes > Bacteria > Mycoplasmatota > Mycoplasmoides)
Derived from the reference map by orthology, which does not show that the pathway is active here.
Class: Metabolism > Nucleotide metabolism

Pyrimidine deoxyribonucleotide biosynthesis, UDP => dTTP (module M00938, partly present)
(1) UDP => dUDP. dUDP + Thioredoxin disulfide + H2O <=> Thioredoxin + UDP (R02018, EC 1.17.4.1). Catalysed by ribonucleoside-diphosphate reductase alpha chain: nrdA (MGF_0334); ribonucleoside-diphosphate reductase beta chain: nrdF (MGF_0346).
(2) dUDP <=> dUTP. Reaction R02331. No gene is listed for this step.
(3) dUTP => dUMP. dUTP + H2O <=> dUMP + Diphosphate (R02100, EC 3.6.1.23). Catalysed by dUTP diphosphatase: dut (MGF_4621).
(4) dUMP => dTMP. dUMP + 5,10-Methylenetetrahydrofolate <=> Dihydrofolate + dTMP (R02101, EC 2.1.1.45). Catalysed by thymidylate synthase: thyA (MGF_0350).
(5) dTMP => dTDP. ATP + dTMP <=> ADP + dTDP (R02094, EC 2.7.4.9). Catalysed by dTMP kinase: tmk (MGF_5658).
(6) dTDP <=> dTTP. Reaction R02093. No gene is listed for this step.

Pyrimidine ribonucleotide biosynthesis, UMP => UDP/UTP,CDP/CTP (module M00052, partly present)
(1) UMP <=> UDP. ATP + UMP <=> ADP + UDP (R00158, EC 2.7.4.22). Catalysed by uridylate kinase: pyrH (MGF_0651).
(2) UDP <=> UTP. Reaction R00156. No gene is listed for this step.
(3) UTP => CTP. ATP + UTP + Ammonia <=> ADP + Orthophosphate + CTP (R00571, EC 6.3.4.2). Catalysed by CTP synthase: pyrG (MGF_1401). Alternatively: ATP + UTP + L-Glutamine + H2O <=> ADP + Orthophosphate + CTP + L-Glutamate (R00573, EC 6.3.4.2). Catalysed by CTP synthase: pyrG.
(4) CTP <=> CDP. Reaction R00570. No gene is listed for this step.

Further reactions
- Uracil => UMP. UMP + Diphosphate <=> Uracil + 5-Phospho-alpha-D-ribose 1-diphosphate (R00966, EC 2.4.2.9). Catalysed by uracil phosphoribosyltransferase: upp (MGF_3954).
- Uridine => UMP. ATP + Uridine <=> ADP + UMP (R00964, EC 2.7.1.48). Catalysed by uridine kinase: udk (MGF_2848).
- Uridine => UMP. UTP + Uridine <=> UDP + UMP (R00967). Catalysed by uridine kinase: udk.
- Uridine => UMP. GTP + Uridine <=> GDP + UMP (R00968, EC 2.7.1.48). Catalysed by uridine kinase: udk.
- Uridine => UMP. ITP + Uridine <=> IDP + UMP (R00970). Catalysed by uridine kinase: udk.
- Uridine => UMP. dGTP + Uridine <=> dGDP + UMP (R01880). Catalysed by uridine kinase: udk.
- Uridine => UMP. dTTP + Uridine <=> dTDP + UMP (R02097). Catalysed by uridine kinase: udk.
- Uridine => UMP. dCTP + Uridine <=> dCDP + UMP (R02327). Catalysed by uridine kinase: udk.
- Uridine => UMP. dUTP + Uridine <=> dUDP + UMP (R02332). Catalysed by uridine kinase: udk.
- dUMP => dUDP. ATP + dUMP <=> ADP + dUDP (R02098, EC 2.7.4.9). Catalysed by dTMP kinase: tmk.
- Deoxyuridine => dUMP. ATP + Deoxyuridine <=> ADP + dUMP (R02099, EC 2.7.1.21). Catalysed by thymidine kinase: tdk (MGF_5141).
- Deoxyuridine <=> Uracil. Deoxyuridine + Orthophosphate <=> Uracil + 2-Deoxy-D-ribose 1-phosphate (R02484, EC 2.4.2.4). Catalysed by thymidine phosphorylase: deoA (MGF_1587).
- Thymidine => dTMP. ATP + Thymidine <=> ADP + dTMP (R01567, EC 2.7.1.21). Catalysed by thymidine kinase: tdk.
- Thymidine <=> Thymine + 2-Deoxy-D-ribose 1-phosphate. Thymidine + Orthophosphate <=> Thymine + 2-Deoxy-D-ribose 1-phosphate (R01570, EC 2.4.2.4). Catalysed by thymidine phosphorylase: deoA.
- Cytidine => CMP. ATP + Cytidine <=> ADP + CMP (R00513, EC 2.7.1.48). Catalysed by uridine kinase: udk.
- Cytidine => CMP. UTP + Cytidine <=> UDP + CMP (R00516). Catalysed by uridine kinase: udk.
- CMP <=> CDP. ATP + CMP <=> ADP + CDP (R00512, EC 2.7.4.25). Catalysed by CMP/dCMP kinase: cmk (MGF_1148).
- CDP => dCDP. dCDP + Thioredoxin disulfide + H2O <=> Thioredoxin + CDP (R02024, EC 1.17.4.1). Catalysed by ribonucleoside-diphosphate reductase alpha chain: nrdA; ribonucleoside-diphosphate reductase beta chain: nrdF.
- dCMP => dUMP. dCMP + H2O <=> dUMP + Ammonia (R01663, EC 3.5.4.12). Catalysed by dCMP deaminase: folA (MGF_0354).
- dCMP <=> dCDP. ATP + dCMP <=> ADP + dCDP (R01665, EC 2.7.4.25). Catalysed by CMP/dCMP kinase: cmk.
- Deoxycytidine => Deoxyuridine. Deoxycytidine + H2O <=> Deoxyuridine + Ammonia (R02485, EC 3.5.4.5). Catalysed by cytidine deaminase: cdd (MGF_1597).
- Cytidine => CMP. GTP + Cytidine <=> GDP + CMP (R00517, EC 2.7.1.48). Catalysed by uridine kinase: udk.
- Cytidine => CMP. dATP + Cytidine <=> dADP + CMP (R01548). Catalysed by uridine kinase: udk.
- Cytidine => Uridine. Cytidine + H2O <=> Uridine + Ammonia (R01878, EC 3.5.4.5). Catalysed by cytidine deaminase: cdd.
- Cytidine => CMP. dGTP + Cytidine <=> dGDP + CMP (R02091). Catalysed by uridine kinase: udk.
- Cytidine => CMP. dCTP + Cytidine <=> dCDP + CMP (R02371). Catalysed by uridine kinase: udk.
- Cytidine => CMP. dUTP + Cytidine <=> dUDP + CMP (R02372). Catalysed by uridine kinase: udk.
- 2',3'-Cyclic UMP => 3'-UMP. 2',3'-Cyclic UMP + H2O <=> 3'-UMP (R03538, EC 3.1.4.16). Catalysed by 2',3'-cyclic-nucleotide 2'-phosphodiesterase: MGF_3266.
- 2',3'-Cyclic CMP => 3'-CMP. 2',3'-Cyclic CMP + H2O <=> 3'-CMP (R03929, EC 3.1.4.16). Catalysed by 2',3'-cyclic-nucleotide 2'-phosphodiesterase: MGF_3266.
